Valine, leucine and isoleucine biosynthesis in an organism or community that the file does not name
Subsystem of Automatically generated from KEGG database (eljungqvist/eciGEL), a genome-scale metabolic model of an organism or community that the file does not name. It holds 24 reactions and 11 genes.

1. pyruvate:pyruvate acetaldehydetransferase (decarboxylating);, EC 2.2.1.6
   CO2 + (S)-2-Acetolactate ⇌ 2 Pyruvate + H+  (cytosol)
   Genes: IB49_05185 or IB49_05180
   Note: Included by getKEGGModelForOrganism (using HMMs)

2. rxn05109, EC 2.3.1.182
   H2O + Pyruvate + Acetyl-CoA → CoA + H+ + (R)-2-Methylmalate  (cytosol)
   Genes: IB49_05170
   Note: Included by getKEGGModelForOrganism (using HMMs)

3. (R)-2-Methylmalate hydro-lyase (2-methylmaleate-forming), EC 4.2.1.35
   (R)-2-Methylmalate ⇌ H2O + 2-Methylmaleate  (cytosol)
   Genes: IB49_05160 or IB49_05155
   Note: Included by getKEGGModelForOrganism (using HMMs)

4. 2-methylmaleate hydratase;, EC 4.2.1.35
   H2O + 2-Methylmaleate ⇌ D-erythro-3-Methylmalate  (cytosol)
   Genes: IB49_05160 or IB49_05155
   Note: Included by getKEGGModelForOrganism (using HMMs)

5. (2R,3S)-3-methylmalate:NAD+ oxidoreductase, EC 1.1.1.85
   NADH + CO2 + 2-Oxobutanoate ⇌ NAD+ + D-erythro-3-Methylmalate  (cytosol)
   Genes: IB49_05165
   Note: Included by getKEGGModelForOrganism (using HMMs)

6. pyruvate:2-oxobutanoate acetaldehydetransferase (decarboxylating), EC 2.2.1.6
   Pyruvate + H+ + 2-Oxobutanoate ⇌ CO2 + (S)-2-Aceto-2-hydroxybutanoate  (cytosol)
   Genes: IB49_05185 or IB49_05180
   Note: Included by getKEGGModelForOrganism (using HMMs)

7. (S)-2-Aceto-2-hydroxybutanoate:NADP+ oxidoreductase (isomerizing), EC 1.1.1.86, 5.4.99.3
   (S)-2-Aceto-2-hydroxybutanoate ⇌ (R)-3-Hydroxy-3-methyl-2-oxopentanoate  (cytosol)
   Genes: IB49_05175
   Note: Included by getKEGGModelForOrganism (using HMMs)

8. (R)-2,3-Dihydroxy-3-methylpentanoate:NADP+ oxidoreductase (isomerizing), EC 1.1.1.86
   NADP+ + (R)-2,3-Dihydroxy-3-methylpentanoate ⇌ NADPH + H+ + (R)-3-Hydroxy-3-methyl-2-oxopentanoate  (cytosol)
   Genes: IB49_05175
   Note: Included by getKEGGModelForOrganism (using HMMs)

9. L-threonine ammonia-lyase (2-oxobutanoate-forming), EC 4.3.1.19
   L-Threonine → Ammonia + H+ + 2-Oxobutanoate  (cytosol)
   Genes: IB49_00900
   Note: Included by getKEGGModelForOrganism (using HMMs)

10. L-leucine:NAD+ oxidoreductase (deaminating), EC 1.4.1.9
   H2O + NAD+ + L-Leucine → NADH + Ammonia + 2 H+ + 4-Methyl-2-oxopentanoate  (cytosol)
   Genes: IB49_03695
   Note: Included by getKEGGModelForOrganism (using HMMs)

11. L-Leucine:2-oxoglutarate aminotransferase, EC 2.6.1.6, 2.6.1.42, 2.6.1.67
   2-Oxoglutarate + L-Leucine ⇌ L-Glutamate + 4-Methyl-2-oxopentanoate  (cytosol)
   Genes: IB49_05190
   Note: Included by getKEGGModelForOrganism (using HMMs)

12. L-Valine:2-oxoglutarate aminotransferase, EC 2.6.1.6, 2.6.1.42
   2-Oxoglutarate + L-Valine ⇌ L-Glutamate + 3-Methyl-2-oxobutanoic acid  (cytosol)
   Genes: IB49_05190
   Note: Included by getKEGGModelForOrganism (using HMMs)

13. L-Isoleucine:2-oxoglutarate aminotransferase, EC 2.6.1.42
   2-Oxoglutarate + L-Isoleucine ⇌ L-Glutamate + (S)-3-Methyl-2-oxopentanoic acid  (cytosol)
   Genes: IB49_05190
   Note: Included by getKEGGModelForOrganism (using HMMs)

14. acetyl-CoA:3-methyl-2-oxobutanoate C-acetyltransferase (thioester-hydrolysing, carboxymethyl-forming);, EC 2.3.3.13
   H2O + Acetyl-CoA + 3-Methyl-2-oxobutanoic acid → CoA + H+ + alpha-Isopropylmalate  (cytosol)
   Genes: IB49_05170
   Note: Included by getKEGGModelForOrganism (using HMMs)

15. 2-Isopropylmalate hydro-lyase, EC 4.2.1.33
   alpha-Isopropylmalate ⇌ H2O + 2-Isopropylmaleate  (cytosol)
   Genes: IB49_05160 or IB49_05155
   Note: Included by getKEGGModelForOrganism (using HMMs)

16. 3-Isopropylmalate hydro-lyase, EC 4.2.1.33
   (2R,3S)-3-Isopropylmalate ⇌ H2O + 2-Isopropylmaleate  (cytosol)
   Genes: IB49_05160 or IB49_05155
   Note: Included by getKEGGModelForOrganism (using HMMs)

17. L-valine:NAD+ oxidoreductase(deaminating), EC 1.4.1.9, 1.4.1.23
   H2O + NAD+ + L-Valine → NADH + Ammonia + 2 H+ + 3-Methyl-2-oxobutanoic acid  (cytosol)
   Genes: IB49_03695
   Note: Included by getKEGGModelForOrganism (using HMMs)

18. L-Isoleucine:NAD+ oxidoreductase(deaminating), EC 1.4.1.9
   H2O + NAD+ + L-Isoleucine → NADH + Ammonia + 2 H+ + (S)-3-Methyl-2-oxopentanoic acid  (cytosol)
   Genes: IB49_03695
   Note: Included by getKEGGModelForOrganism (using HMMs)

19. (2R,3S)-3-isopropylmalate:NAD+ oxidoreductase, EC 1.1.1.85
   NAD+ + (2R,3S)-3-Isopropylmalate ⇌ NADH + H+ + (2S)-2-Isopropyl-3-oxosuccinate  (cytosol)
   Genes: IB49_05165
   Note: Included by getKEGGModelForOrganism (using HMMs)

20. 2-Oxo-4-methyl-3-carboxypentanoate decarboxylation
   H+ + (2S)-2-Isopropyl-3-oxosuccinate → CO2 + 4-Methyl-2-oxopentanoate  (cytosol)

21. (R)-2,3-Dihydroxy-3-methylbutanoate:NADP+ oxidoreductase (isomerizing), EC 1.1.1.86
   NADP+ + (R)-2,3-Dihydroxy-3-methylbutanoate ⇌ NADPH + H+ + 3-Hydroxy-3-methyl-2-oxobutanoic acid  (cytosol)
   Genes: IB49_05175
   Note: Included by getKEGGModelForOrganism (using HMMs)

22. (S)-2-Acetolactate methylmutase, EC 1.1.1.86, 5.4.99.3
   (S)-2-Acetolactate ⇌ 3-Hydroxy-3-methyl-2-oxobutanoic acid  (cytosol)
   Genes: IB49_05175
   Note: Included by getKEGGModelForOrganism (using HMMs)

23. (R)-2,3-Dihydroxy-3-methylbutanoate hydro-lyase, EC 4.2.1.9
   (R)-2,3-Dihydroxy-3-methylbutanoate → H2O + 3-Methyl-2-oxobutanoic acid  (cytosol)
   Genes: IB49_02040
   Note: Included by getKEGGModelForOrganism (using HMMs)

24. (R)-2,3-Dihydroxy-3-methylpentanoate hydro-lyase, EC 4.2.1.9
   (R)-2,3-Dihydroxy-3-methylpentanoate → H2O + (S)-3-Methyl-2-oxopentanoic acid  (cytosol)
   Genes: IB49_02040
   Note: Included by getKEGGModelForOrganism (using HMMs)